Biosynthesis of nucleotide sugars - Spirosoma taeanense
KEGG pathway stae01250
Organism: Spirosoma taeanense (Prokaryotes > Bacteria > Bacteroidota > Spirosoma)
Derived from the reference map by orthology, which does not show that the pathway is active here.
Only part of this genome's gene assignments is listed here.
Class: Pathway map

## ADP-LDmanHep biosynthesis, sedoheptulose-7P => ADP-LDmanHep (module M00064, complete in this genome)
(1) Sedoheptulose 7-phosphate <=> D-glycero-beta-D-manno-Heptose 7-phosphate (R05645, EC 5.3.1.28). Catalysed by D-sedoheptulose 7-phosphate isomerase: lpcA (HNV11_00655), HNV11_15675.
(2) D-glycero-beta-D-manno-Heptose 7-phosphate => D-glycero-beta-D-manno-Heptose 1,7-bisphosphate. ATP + D-glycero-beta-D-manno-Heptose 7-phosphate <=> ADP + D-glycero-beta-D-manno-Heptose 1,7-bisphosphate (R05646, EC 2.7.1.167). Catalysed by D-glycero-beta-D-manno-heptose-7-phosphate kinase: HNV11_01410.
(3) D-glycero-beta-D-manno-Heptose 1,7-bisphosphate => D-glycero-beta-D-manno-Heptose 1-phosphate. D-glycero-beta-D-manno-Heptose 1,7-bisphosphate + H2O <=> D-glycero-beta-D-manno-Heptose 1-phosphate + Orthophosphate (R05647, EC 3.1.3.82). Catalysed by D-glycero-D-manno-heptose 1,7-bisphosphate phosphatase: HNV11_23065.
(4) D-glycero-beta-D-manno-Heptose 1-phosphate => ADP-D-glycero-beta-D-manno-heptose. ATP + D-glycero-beta-D-manno-Heptose 1-phosphate <=> Diphosphate + ADP-D-glycero-beta-D-manno-heptose (R05644, EC 2.7.7.70). Catalysed by D-glycero-beta-D-manno-heptose 1-phosphate adenylyltransferase: rfaE2 (HNV11_05440).
(5) ADP-D-glycero-beta-D-manno-heptose <=> ADP-L-glycero-beta-D-manno-heptose (R05176, EC 5.1.3.20). Catalysed by ADP-L-glycero-D-manno-heptose 6-epimerase: rfaD (HNV11_18920).

## CMP-KDO biosynthesis, ribulose-5P => CMP-KDO (module M00063, complete in this genome)
(1) D-Ribulose 5-phosphate => D-Arabinose 5-phosphate. D-Arabinose 5-phosphate <=> D-Ribulose 5-phosphate (R01530, EC 5.3.1.13). Catalysed by arabinose-5-phosphate isomerase: HNV11_00175.
(2) D-Arabinose 5-phosphate => 3-Deoxy-D-manno-octulosonate 8-phosphate. 3-Deoxy-D-manno-octulosonate 8-phosphate + Orthophosphate <=> Phosphoenolpyruvate + D-Arabinose 5-phosphate + H2O (R03254, EC 2.5.1.55). Catalysed by 2-dehydro-3-deoxyphosphooctonate aldolase (KDO 8-P synthase): kdsA (HNV11_08280).
(3) 3-Deoxy-D-manno-octulosonate 8-phosphate => 3-Deoxy-D-manno-octulosonate. 3-Deoxy-D-manno-octulosonate 8-phosphate + H2O <=> 3-Deoxy-D-manno-octulosonate + Orthophosphate (R03350, EC 3.1.3.45). Catalysed by 3-deoxy-D-manno-octulosonate 8-phosphate phosphatase (KDO 8-P phosphatase): HNV11_08285, HNV11_22600.
(4) 3-Deoxy-D-manno-octulosonate => CMP-3-deoxy-D-manno-octulosonate. CTP + 3-Deoxy-D-manno-octulosonate <=> Diphosphate + CMP-3-deoxy-D-manno-octulosonate (R03351, EC 2.7.7.38). Catalysed by 3-deoxy-manno-octulosonate cytidylyltransferase (CMP-KDO synthetase): kdsB (HNV11_08290).

## dTDP-L-Rha biosynthesis, Glc-1P => dTDP-L-Rha (module M00793, complete in this genome)
(1) D-Glucose 1-phosphate => dTDP-glucose. dTTP + D-Glucose 1-phosphate <=> Diphosphate + dTDP-glucose (R02328, EC 2.7.7.24). Catalysed by glucose-1-phosphate thymidylyltransferase: rfbA (HNV11_02590).
(2) dTDP-glucose => dTDP-4-oxo-6-deoxy-D-glucose. dTDP-glucose <=> dTDP-4-oxo-6-deoxy-D-glucose + H2O (R06513, EC 4.2.1.46). Catalysed by dTDP-glucose 4,6-dehydratase: rfbB (HNV11_02595), HNV11_18975.
(3) dTDP-4-oxo-6-deoxy-D-glucose <=> dTDP-4-dehydro-beta-L-rhamnose (R06514, EC 5.1.3.13). Catalysed by dTDP-4-dehydrorhamnose 3,5-epimerase: HNV11_04850, rfbC (HNV11_05400).
(4) dTDP-4-dehydro-beta-L-rhamnose => dTDP-L-rhamnose. dTDP-L-rhamnose + NADP+ <=> dTDP-4-dehydro-beta-L-rhamnose + NADPH + H+ (R02777, EC 1.1.1.133). Catalysed by dTDP-4-dehydrorhamnose reductase: HNV11_02015.

## UDP-Glc biosynthesis, Glc => UDP-Glc (module M00549, complete in this genome)
(1) alpha-D-Glucose => alpha-D-Glucose 6-phosphate. ATP + alpha-D-Glucose <=> ADP + alpha-D-Glucose 6-phosphate (R01786, EC 2.7.1.2). Catalysed by glucokinase: HNV11_03730, HNV11_15670, HNV11_23625.
(2) alpha-D-Glucose 6-phosphate => D-Glucose 1-phosphate. D-Glucose 1-phosphate <=> alpha-D-Glucose 6-phosphate (R00959, EC 5.4.2.2). Catalysed by phosphoglucomutase: HNV11_06210.
(3) D-Glucose 1-phosphate => UDP-glucose. UTP + D-Glucose 1-phosphate <=> Diphosphate + UDP-glucose (R00289, EC 2.7.7.9). Catalysed by UTP--glucose-1-phosphate uridylyltransferase: galU (HNV11_01640).

## GDP-Man biosynthesis, Fru-6P => GDP-Man (module M01000, complete in this genome)
(1) D-Fructose 6-phosphate <=> D-Mannose 6-phosphate. D-Mannose 6-phosphate <=> D-Fructose 6-phosphate (R00772, EC 5.3.1.8). Catalysed by mannose-6-phosphate isomerase: HNV11_05335.
(2) D-Mannose 6-phosphate <=> D-Mannose 1-phosphate (R01818, EC 5.4.2.8). Catalysed by phosphomannomutase: glmM (HNV11_07080).
(3) D-Mannose 1-phosphate => GDP-mannose. GTP + D-Mannose 1-phosphate <=> Diphosphate + GDP-mannose (R00885, EC 2.7.7.13). Catalysed by mannose-1-phosphate guanylyltransferase: HNV11_22345.

## GDP-L-Fuc biosynthesis, GDP-Man => GDP-L-Fuc (module M01016, complete in this genome)
(1) GDP-mannose => GDP-4-dehydro-6-deoxy-D-mannose. GDP-mannose <=> GDP-4-dehydro-6-deoxy-D-mannose + H2O (R00888, EC 4.2.1.47). Catalysed by GDPmannose 4,6-dehydratase: HNV11_02365, gmd (HNV11_23640).
(2) GDP-4-dehydro-6-deoxy-D-mannose => GDP-L-fucose. GDP-L-fucose + NADP+ <=> GDP-4-dehydro-6-deoxy-D-mannose + NADPH + H+ (R05692, EC 1.1.1.271). Catalysed by GDP-L-fucose synthase: HNV11_21875.

## UDP-GlcA/GalA biosynthesis, UDP-Glc => UDP-GlcA => UDP-GalA (module M00999, complete in this genome)
(1) UDP-glucose => UDP-glucuronate. UDP-glucose + H2O + 2 NAD+ <=> UDP-glucuronate + 2 NADH + 2 H+ (R00286, EC 1.1.1.22). Catalysed by UDPglucose 6-dehydrogenase: HNV11_18980.
(2) UDP-glucuronate <=> UDP-D-galacturonate (R01385, EC 5.1.3.6). Catalysed by UDP-glucuronate 4-epimerase: HNV11_03445.

## UDP-Galf biosynthesis, UDP-Glc => UDP-Galf (module M01004, complete in this genome)
(1) UDP-glucose <=> UDP-alpha-D-galactose (R00291, EC 5.1.3.2). Catalysed by UDP-glucose 4-epimerase: galE (HNV11_02600).
(2) UDP-alpha-D-galactose <=> UDP-alpha-D-galactofuranose (R00505, EC 5.4.99.9). Catalysed by UDP-galactopyranose mutase: HNV11_10710.

## UDP-MurNAc biosynthesis, Fru-6P => UDP-MurNAc (module M00995, partly present)
(1) D-Fructose 6-phosphate => D-Glucosamine 6-phosphate. L-Glutamine + D-Fructose 6-phosphate <=> L-Glutamate + D-Glucosamine 6-phosphate (R00768, EC 2.6.1.16). Catalysed by glutamine---fructose-6-phosphate transaminase (isomerizing): glmS (HNV11_04300).
(2) D-Glucosamine 6-phosphate => alpha-D-Glucosamine 1-phosphate. Reaction R02060.
(3) alpha-D-Glucosamine 1-phosphate => N-Acetyl-alpha-D-glucosamine 1-phosphate. Reaction R05332.
(4) N-Acetyl-alpha-D-glucosamine 1-phosphate => UDP-N-acetyl-alpha-D-glucosamine. Reaction R00416.
(5) UDP-N-acetyl-alpha-D-glucosamine => UDP-N-acetyl-3-(1-carboxyvinyl)-D-glucosamine. Phosphoenolpyruvate + UDP-N-acetyl-alpha-D-glucosamine <=> UDP-N-acetyl-3-(1-carboxyvinyl)-D-glucosamine + Orthophosphate (R00660, EC 2.5.1.7). Catalysed by UDP-N-acetylglucosamine 1-carboxyvinyltransferase: murA (HNV11_19985).
(6) UDP-N-acetyl-3-(1-carboxyvinyl)-D-glucosamine => UDP-N-acetylmuramate. UDP-N-acetylmuramate + NAD+ <=> UDP-N-acetyl-3-(1-carboxyvinyl)-D-glucosamine + NADH + H+ (R03191, EC 1.3.1.98). Catalysed by UDP-N-acetylmuramate dehydrogenase: murB (HNV11_23630). Alternatively: UDP-N-acetylmuramate + NADP+ <=> UDP-N-acetyl-3-(1-carboxyvinyl)-D-glucosamine + NADPH + H+ (R03192, EC 1.3.1.98). Catalysed by UDP-N-acetylmuramate dehydrogenase: murB.

## GDP-DDmanHep biosynthesis, sedoheptulose-7P => GDP-DDmanHep (module M01028, partly present)
(1) Sedoheptulose 7-phosphate <=> D-glycero-alpha-D-manno-Heptose 7-phosphate (R09769, EC 5.3.1.28). Catalysed by D-sedoheptulose 7-phosphate isomerase: lpcA, HNV11_15675.
(2) D-glycero-alpha-D-manno-Heptose 7-phosphate => D-glycero-alpha-D-manno-Heptose 1,7-bisphosphate. D-glycero-alpha-D-manno-Heptose 7-phosphate + ATP <=> D-glycero-alpha-D-manno-Heptose 1,7-bisphosphate + ADP (R09770, EC 2.7.1.168). Catalysed by D-glycero-alpha-D-manno-heptose-7-phosphate kinase: HNV11_01635.
(3) D-glycero-alpha-D-manno-Heptose 1,7-bisphosphate => D-glycero-alpha-D-manno-Heptose 1-phosphate. D-glycero-alpha-D-manno-Heptose 1,7-bisphosphate + H2O <=> D-glycero-alpha-D-manno-Heptose 1-phosphate + Orthophosphate (R09771, EC 3.1.3.83). Catalysed by D-glycero-D-manno-heptose 1,7-bisphosphate phosphatase: HNV11_23065.
(4) D-glycero-alpha-D-manno-Heptose 1-phosphate => GDP-D-glycero-alpha-D-manno-heptose. Reaction R09772.

## CMP-Pse5Ac7Ac biosynthesis, UDP-GlcNAc => CMP-Pse5Ac7Ac (module M01007, partly present)
(1) UDP-N-acetyl-alpha-D-glucosamine => UDP-2-acetamido-2,6-dideoxy-beta-L-arabino-hexos-4-ulose. UDP-N-acetyl-alpha-D-glucosamine <=> UDP-2-acetamido-2,6-dideoxy-beta-L-arabino-hexos-4-ulose + H2O (R09697, EC 4.2.1.115). Catalysed by UDP-N-acetylglucosamine 4,6-dehydratase: pseB (HNV11_17730).
(2) UDP-2-acetamido-2,6-dideoxy-beta-L-arabino-hexos-4-ulose => UDP-4-amino-4,6-dideoxy-N-acetyl-beta-L-altrosamine. Reaction R09825.
(3) UDP-4-amino-4,6-dideoxy-N-acetyl-beta-L-altrosamine => UDP-2,4-bis(acetamido)-2,4,6-trideoxy-beta-L-altropyranose. Reaction R09842.
(4) UDP-2,4-bis(acetamido)-2,4,6-trideoxy-beta-L-altropyranose => 2,4-Bis(acetamido)-2,4,6-trideoxy-beta-L-altropyranose. UDP-2,4-bis(acetamido)-2,4,6-trideoxy-beta-L-altropyranose + H2O <=> 2,4-Bis(acetamido)-2,4,6-trideoxy-beta-L-altropyranose + UDP (R09834, EC 3.6.1.57). Catalysed by UDP-2,4-diacetamido-2,4,6-trideoxy-beta-L-altropyranose hydrolase: pseG (HNV11_17750).
(5) 2,4-Bis(acetamido)-2,4,6-trideoxy-beta-L-altropyranose => Pseudaminic acid. Reaction R09841.
(6) Pseudaminic acid => CMP-pseudaminic acid. Pseudaminic acid + CTP <=> CMP-pseudaminic acid + Diphosphate (R09843, EC 2.7.7.81). Catalysed by pseudaminic acid cytidylyltransferase: pseF (HNV11_17745).

## UDP-GalNAcA biosynthesis, UDP-GlcNAc => UDP-GalNAcA (module M01036, partly present)
(1) UDP-N-acetyl-alpha-D-glucosamine => UDP-N-acetyl-2-amino-2-deoxy-D-glucuronate. UDP-N-acetyl-alpha-D-glucosamine + 2 NAD+ + H2O <=> UDP-N-acetyl-2-amino-2-deoxy-D-glucuronate + 2 NADH + 2 H+ (R00421, EC 1.1.1.136). Catalysed by UDP-N-acetyl-D-glucosamine/UDP-N-acetyl-D-galactosamine dehydrogenase: HNV11_18245.
(2) UDP-N-acetyl-2-amino-2-deoxy-D-glucuronate <=> UDP-N-acetyl-D-galactosaminuronic acid. Reaction R08706.
(3) From the substrate of step 1: UDP-N-acetyl-alpha-D-glucosamine <=> UDP-N-acetyl-D-galactosamine. Reaction R00418.
(4) UDP-N-acetyl-D-galactosamine => UDP-N-acetyl-D-galactosaminuronic acid. UDP-N-acetyl-D-galactosamine + 2 NAD+ + H2O <=> UDP-N-acetyl-D-galactosaminuronic acid + 2 NADH + 2 H+ (R06894, EC 1.1.1.-). Catalysed by UDP-N-acetyl-D-glucosamine/UDP-N-acetyl-D-galactosamine dehydrogenase: HNV11_18245.

## UDP-GlcA biosynthesis, myo-inositol => GlcA => UDP-GlcA (module M00994, partly present)
(1) myo-Inositol => D-Glucuronate. myo-Inositol + Oxygen <=> D-Glucuronate + H2O (R01184, EC 1.13.99.1). Catalysed by inositol oxygenase: HNV11_21700.
(2) D-Glucuronate => D-Glucuronate 1-phosphate. ATP + D-Glucuronate <=> ADP + D-Glucuronate 1-phosphate (R01476, EC 2.7.1.43). Catalysed by glucuronokinase: HNV11_01635.
(3) D-Glucuronate 1-phosphate => UDP-glucuronate. Reaction R01381.

## Further reactions
  CDP-3,6-dideoxy-D-glucose <=> CDP-3,6-dideoxy-D-mannose (R04266, EC 5.1.3.10). Catalysed by CDP-paratose 2-epimerase: HNV11_04440, HNV11_22280.
  UDP-N-acetyl-2-amino-2-deoxy-D-glucuronate => UDP-2-acetamido-2-deoxy-alpha-D-ribo-hex-3-uluronate. UDP-N-acetyl-2-amino-2-deoxy-D-glucuronate + NAD+ <=> UDP-2-acetamido-2-deoxy-alpha-D-ribo-hex-3-uluronate + NADH + H+ (R10140, EC 1.1.1.335). Catalysed by UDP-N-acetyl-2-amino-2-deoxyglucuronate dehydrogenase: HNV11_19265.
  1,6-Anhydro-N-acetyl-beta-muramate => N-Acetylmuramic acid 6-phosphate. ATP + 1,6-Anhydro-N-acetyl-beta-muramate + H2O <=> ADP + N-Acetylmuramic acid 6-phosphate (R12755, EC 2.7.1.170). Catalysed by anhydro-N-acetylmuramic acid kinase: HNV11_21850.
  alpha-D-Galactose => alpha-D-Galactose 1-phosphate. ATP + alpha-D-Galactose <=> ADP + alpha-D-Galactose 1-phosphate (R01092, EC 2.7.1.6). Catalysed by galactokinase: HNV11_06035, HNV11_13165.
  UDP-N-acetyl-alpha-D-glucosamine <=> UDP-N-acetyl-D-mannosamine (R00420, EC 5.1.3.14). Catalysed by UDP-N-acetylglucosamine 2-epimerase (non-hydrolysing): wecB (HNV11_18190).
  GDP-mannose <=> GDP-L-galactose (R00889, EC 5.1.3.18). Catalysed by GDP-D-mannose 3', 5'-epimerase: HNV11_03470.
  GDP-mannose <=> GDP-L-gulose (R07672, EC 5.1.3.18). Catalysed by GDP-D-mannose 3', 5'-epimerase: HNV11_03470.
  alpha-D-Glucose 6-phosphate <=> D-Fructose 6-phosphate (R13199, EC 5.3.1.9). Catalysed by glucose-6-phosphate isomerase: pgi (HNV11_15585).
  D-Fructose => D-Fructose 6-phosphate. ATP + D-Fructose <=> ADP + D-Fructose 6-phosphate (R00760, EC 2.7.1.4). Catalysed by fructokinase: HNV11_13600, HNV11_14055, HNV11_16950.

## Modules complete in this genome
  CMP-KDO biosynthesis, ribulose-5P => CMP-KDO (M00063)
  ADP-LDmanHep biosynthesis, sedoheptulose-7P => ADP-LDmanHep (M00064)
  UDP-Glc biosynthesis, Glc => UDP-Glc (M00549)
  dTDP-L-Rha biosynthesis, Glc-1P => dTDP-L-Rha (M00793)
  GDP-L-Fuc biosynthesis, GDP-Man => GDP-L-Fuc (M01016)
  UDP-GlcA/GalA biosynthesis, UDP-Glc => UDP-GlcA => UDP-GalA (M00999)
  UDP-Galf biosynthesis, UDP-Glc => UDP-Galf (M01004)
  GDP-Man biosynthesis, Fru-6P => GDP-Man (M01000)
